777.26 (emmamglass/PATHGENN): Pentose and glucuronate interconversions
Organism: Coxiella burnetii
5 reactions and 6 genes.
The model file names no subsystems; reactions are grouped by the subsystem or pathway that their identifiers have in BiGG, VMH, KEGG or MetaCyc, so a group may be only a fragment of its pathway.
Gene identifiers with a prefix, such as cbu:CBU_0849, appear to be sequence matches in KEGG and can belong to other species.

reaction | equation | compartment | EC | gene rule | PMID
rxn38117_c: GALU | Glucose-1-phosphate + UTP <=> UDP-glucose + PPi | cytosol | 2.7.7.9 | cbu:CBU_0849 | -
rxn38835_c: D-xylose aldose-ketose-isomerase | alpha-D-Xylose <=> D-Lyxulose | cytosol | 5.3.1.5 | cbs:COXBURSA331_A0454 | -
rxn32122_c: Xylulokinase | D-Lyxulose + ATP <=> D-Xylulose5-phosphate + ADP + H+ | cytosol | 2.7.1.17 | cbu:CBU_0346 or cbc:CbuK_0542 | -
rxn03885_c: D-mannonate hydro-lyase | D-Mannonate => H2O + 2-keto-3-deoxygluconate | cytosol | 4.2.1.8 | cbu:CBU_1275 | -
rxn15186_c: D-xylose:NAD+ 1-oxidoreductase | beta-D-Xylose + NAD <=> D-Xylonolactone + NADH + H+ | cytosol | 1.1.1.121 | mpc:Mar181_3206 | -

Genes: cbu:CBU_0346, cbc:CbuK_0542, cbu:CBU_0849, cbs:COXBURSA331_A0454, cbu:CBU_1275, mpc:Mar181_3206